SRR9206106.asm1 (Gibbons-Lab/2021_microbiome_course_data): Fatty Acid Metabolism
Organism: an organism or community that the file does not name
64 reactions and 10 genes.
The model file names no subsystems; reactions are grouped by the subsystem or pathway that their identifiers have in BiGG, VMH, KEGG or MetaCyc, so a group may be only a fragment of its pathway.

1. 3 hydroxyacyl CoA dehydratase  3 hydroxynonanoyl CoA
   H2O + Nona 2 enoyl CoA <-> 3 Hydroxynonanoyl CoA  (cytosol)
   Genes: k141_92_87

2. 3 hydroxyacyl CoA dehydrogenase  3 oxononaryl CoA
   3 Hydroxynonanoyl CoA + NAD+ -> 3 Oxononanoyl CoA + H+ + NADH  (cytosol)

3. Acetyl CoA C acyltransferase  3 oxononaryl CoA
   3 Oxononanoyl CoA + CoA -> Acetyl-CoA + Heptanoyl-COA  (cytosol)

4. Acyl CoA dehydrogenase  heptanoyl CoA
   FAD + Heptanoyl-COA + 2 H+ <-> FADH2 + Hep 2 enoyl CoA  (cytosol)

5. 3 hydroxyacyl CoA dehydratase  3 hydroxyheptanoyl CoA
   H2O + Hep 2 enoyl CoA <-> 3 Hydroxyheptanoyl CoA  (cytosol)
   Genes: k141_92_87

6. 3 hydroxyacyl CoA dehydrogenase   3 oxoheptaryl CoA
   3 Hydroxyheptanoyl CoA + NAD+ -> 3 oxoheptanoyl CoA + H+ + NADH  (cytosol)

7. Acetyl CoA C acyltransferase  3 oxoheptaryl CoA
   3 oxoheptanoyl CoA + CoA -> Acetyl-CoA + Pentanoyl-CoA  (cytosol)

8. Fatty acid CoA thioesterase  pentanoate
   H2O + Pentanoyl-CoA -> CoA + H+ + Pentanoate  (cytosol)

9. Fatty acid  CoA ligase  pentanoate
   ATP + CoA + Pentanoate -> AMP + Diphosphate + Pentanoyl-CoA  (cytosol)
   Genes: k141_40_121

10. Fatty acid CoA thioesterase  heptanoate
   H2O + Heptanoyl-COA -> CoA + H+ + Heptanoate  (cytosol)

11. Acyl-CoA synthetase (7:0)
   ATP + CoA + Heptanoate -> AMP + Heptanoyl-COA + Diphosphate  (cytosol)
   Genes: k141_28_122 or k141_40_121

12. 3 hydroxyacyl CoA dehydratase  3 hydroxyphenyldecanoyl CoA
   H2O + Phenyl deca 2 enoyl CoA <-> 3 Hydroxyphenyldecanoyl CoA  (cytosol)
   Genes: k141_92_87

13. 3 hydroxyacyl CoA dehydrogenase  3 oxophenydecanoyl CoA
   3 Hydroxyphenyldecanoyl CoA + NAD+ -> 3 Oxophenyldecanoyl CoA + H+ + NADH  (cytosol)

14. 3 hydroxyacyl CoA dehydratase  3 hydroxyphenylnonanoyl CoA
   H2O + Phenyl nona 2 enoyl CoA <-> 3 Hydroxyphenylnonanoyl CoA  (cytosol)
   Genes: k141_92_87

15. 3 hydroxyacyl CoA dehydrogenase  3 oxophenynonanoyl CoA
   3 Hydroxyphenylnonanoyl CoA + NAD+ -> 3 Oxophenylnonanoyl CoA + H+ + NADH  (cytosol)

16. 3 hydroxyacyl CoA dehydratase  3 hydroxyphenyloctanoyl CoA
   H2O + Phenyl octa 2 enoyl CoA <-> 3 Hydroxyphenyloctanoyl CoA  (cytosol)
   Genes: k141_92_87

17. 3 hydroxyacyl CoA dehydrogenase  3 oxophenyoctanoyl CoA
   3 Hydroxyphenyloctanoyl CoA + NAD+ -> 3 Oxophenyloctanoyl CoA + H+ + NADH  (cytosol)

18. Acetyl CoA C acyltransferase  3 oxophenyloctanoyl CoA
   3 Oxophenyloctanoyl CoA + CoA -> Acetyl-CoA + Phenyl Hexanoyl CoA Phe C160CoA  (cytosol)

19. Acyl CoA dehydrogenase  Phenylhexanoyl CoA
   FAD + Phenyl Hexanoyl CoA Phe C160CoA + 2 H+ <-> FADH2 + Phenyl hexa 2 enoyl CoA  (cytosol)

20. 3 hydroxyacyl CoA dehydratase  3 hydroxyphenylhexanoyl CoA
   H2O + Phenyl hexa 2 enoyl CoA <-> 3 Hydroxyphenylhexanoyl CoA  (cytosol)
   Genes: k141_92_87

21. 3 hydroxyacyl CoA dehydrogenase  3 oxophenyhexanoyl CoA
   3 Hydroxyphenylhexanoyl CoA + NAD+ -> 3 Oxophenylhexanoyl CoA + H+ + NADH  (cytosol)

22. Acetyl CoA C acyltransferase  3 oxophenylhexanoyl CoA
   3 Oxophenylhexanoyl CoA + CoA -> Acetyl-CoA + 4 Phenyl butyryl CoA Phe C4CoA  (cytosol)

23. Acyl CoA dehydrogenase  Phenylbutyryl CoA
   FAD + 4 Phenyl butyryl CoA Phe C4CoA + 2 H+ <-> FADH2 + 4 Phenyl but 2 enoyl CoA  (cytosol)

24. 3 hydroxyacyl CoA dehydratase  3 hydroxyphenylbutyryl CoA
   H2O + 4 Phenyl but 2 enoyl CoA <-> 3 Hydroxyphenylbutanoyl CoA  (cytosol)
   Genes: k141_92_87

25. 3 hydroxyacyl CoA dehydrogenase  3 oxophenybutyryl CoA
   3 Hydroxyphenylbutanoyl CoA + NAD+ -> 3 Oxophenylbutanoyl CoA + H+ + NADH  (cytosol)

26. 3 hydroxyacyl CoA dehydratase  3 hydroxyphenylheptanoyl CoA
   H2O + Phenyl hepta 2 enoyl CoA <-> 3 Hydroxyphenylheptanoyl CoA  (cytosol)
   Genes: k141_92_87

27. 3 hydroxyacyl CoA dehydrogenase  3 oxophenyheptanoyl CoA
   3 Hydroxyphenylheptanoyl CoA + NAD+ -> 3 Oxophenylheptanoyl CoA + H+ + NADH  (cytosol)

28. 3 hydroxyacyl CoA dehydratase  3 hydroxyphenylpentanoyl CoA
   H2O + Phenyl pent 2 enoyl CoA <-> 3 Hydroxyphenylpentanoyl CoA  (cytosol)
   Genes: k141_92_87

29. 3 hydroxyacyl CoA dehydrogenase  3 oxophenypentanoyl CoA
   3 Hydroxyphenylpentanoyl CoA + NAD+ -> 3 Oxophenylpentanoyl CoA + H+ + NADH  (cytosol)

30. 3 hydroxyacyl CoA dehydratase  3 hydroxy 6 acetylthiohexanoyl CoA
   6 acetylthiohex 2 enoyl CoA + H2O <-> 3 Hydroxy 6 acetylthiohexanoyl CoA  (cytosol)
   Genes: k141_92_87

31. 3 hydroxyacyl CoA dehydrogenase  3 oxo 6acetylthiohexanoyl CoA
   3 Hydroxy 6 acetylthiohexanoyl CoA + NAD+ -> 3 Oxo 6 acetylthiohexanoyl CoA + H+ + NADH  (cytosol)

32. Acetyl CoA C acyltransferase  3 oxo 6 acetylthiohexanoyl CoA
   3 Oxo 6 acetylthiohexanoyl CoA + CoA -> 4 Acetylthiobutanoyl CoA + Acetyl-CoA  (cytosol)

33. Acyl CoA dehydrogenase  4 acetylthiobutanoyl CoA
   4 Acetylthiobutanoyl CoA + FAD + 2 H+ <-> 4 acetylthiobut 2 enoyl CoA + FADH2  (cytosol)

34. 3 hydroxyacyl CoA dehydratase  3 hydroxy 4 acetylthiobutanoyl CoA
   4 acetylthiobut 2 enoyl CoA + H2O <-> 3 Hydroxy 4 acetylthiobutanyl CoA  (cytosol)
   Genes: k141_92_87

35. 3 hydroxyacyl CoA dehydratase  3 hydroxy  7Z  tetradecenyl CoA
   S 3 hydroxy 7Z tetradecenyl CoA <-> H2O + Trans cis tetradeca 2 7 dienoyl CoA  (cytosol)
   Genes: k141_92_87

36. 3 hydroxyacyl CoA dehydratase  3 hydroxy  5Z  dodedecenyl CoA
   S 3 hydroxy 5Z dodedecenyl CoA <-> Trans cis dodedeca 2 5 dienoyl CoA + H2O  (cytosol)
   Genes: k141_92_87

37. 3 hydroxyacyl CoA dehydratase  3 hydroxy  5Z  tetradecenyl CoA
   3-hydroxy-(5Z)-dodecenoyl-CoA <-> H2O + Trans cis tetradeca 2 5 dienoyl CoA  (cytosol)
   Genes: k141_92_87

38. 3 hydroxyacyl CoA dehydratase  3 hydroxy  5Z 8Z  tetradec dienyl CoA
   S 3 hydroxy 5Z 8Z tetradecedienyl CoA <-> H2O + Trans cis cis tetradec 2 5 8 trienoyl CoA  (cytosol)
   Genes: k141_92_87

39. 3 hydroxyacyl CoA dehydratase  3 hydroxy  6Z  dodedecenyl CoA
   S 3 hydroxy 6Z dodedecenyl CoA <-> Trans cis dodedec 2 6 dienoyl CoA + H2O  (cytosol)
   Genes: k141_92_87

40. 3 hydroxyacyl CoA dehydratase  3 hydroxy  4Z  decenyl CoA
   3 Hydroxy 4Z decenoyl CoA <-> 2 trans 4 cis decadienoyl CoA + H2O  (cytosol)
   Genes: k141_92_87

41. Linoleoyl-CoA hydrolase (18:2(9Z,12Z)), EC 3.1.2.2
   H2O + Linoleic coenzyme A -> CoA + H+ + Linoleic acid (all cis C18:2) n-6  (cytosol)

42. Fatty acid  CoA ligase  tetradecenoate, EC 6.2.1.3
   ATP + CoA + Tetradecenoate (n-C14:1) -> AMP + Diphosphate + Tetradecenoyl-CoA (n-C14:1CoA)  (cytosol)
   Genes: k141_25_44 or k141_28_122 or k141_40_121 or k141_85_22 or k141_97_207

43. Fatty acid  CoA ligase  hexanoate
   ATP + CoA + Hexanoate (n-C6:0) -> AMP + Hexanoyl-CoA (n-C6:0CoA) + Diphosphate  (cytosol)
   Genes: k141_40_121

44. FAD_11
   CoA + FAD + NAD+ + Octanoyl-CoA (n-C8:0CoA) + 2 H+ -> Acetyl-CoA + FADH2 + Hexacosanoyl-CoA + NADH  (cytosol)

45. FAD_12
   CoA + FAD + Hexacosanoyl-CoA + NAD+ -> Acetyl-CoA + Butanoyl-CoA + FADH2 + NADH + 2 H+  (cytosol)

46. FAD_13
   Butanoyl-CoA + CoA + FAD + 3 H2O + NAD+ -> 2 Acetyl-CoA + FADH2 + 3 H+ + NADH  (cytosol)

47. Fatty acid oxidation (n-C16:0)
   ATP + 8 CoA + 7 FAD + 7 H2O + Hexadecanoate (n-C16:0) + 7 NAD+ -> 8 Acetyl-CoA + AMP + 7 FADH2 + 7 H+ + 7 NADH + Diphosphate  (cytosol)

48. Fatty acid synthase  n C140, EC 2.3.1.85
   Dodecanoate (n-C12:0) + 3 H+ + Malonyl CoA + 2 NADPH -> CO2 + CoA + H2O + 2 NADP+ + Tetradecanoate (n-C14:0)  (cytosol)
   Genes: k141_96_35

49. Fatty acid oxidation (tetradecanoate)
   ATP + 7 CoA + 6 FAD + 6 H2O + 6 NAD+ + Tetradecanoate (n-C14:0) -> 7 Acetyl-CoA + AMP + 6 FADH2 + 6 H+ + 6 NADH + Diphosphate  (cytosol)

50. 3 hydroxyacyl CoA dehydrogenase  3 oxo  7Z  tetradecenyl CoA
   S 3 hydroxy 7Z tetradecenyl CoA + NAD+ -> 3 oxo 7Z tetradecenyl CoA + H+ + NADH  (cytosol)

51. 3 hydroxyacyl CoA dehydrogenase  3 oxo  5Z  dodedecenyl CoA
   S 3 hydroxy 5Z dodedecenyl CoA + NAD+ -> 3 oxo 5Z dodedecenyl CoA + H+ + NADH  (cytosol)

52. Acetyl CoA C acyltransferase  cis dec 3 enoyl CoA  C101d3
   3 oxo 5Z dodedecenyl CoA + CoA -> Acetyl-CoA + 1-decanoyl-CoA  (cytosol)

53. Decenyl coa cis trans isomerization  cis dec 3 enoyl CoA
   1-decanoyl-CoA -> Trans-Dec-2-enoyl-CoA + H+  (cytosol)

54. 3 hydroxyacyl CoA dehydrogenase  3 oxo  5Z  tetradecenyl CoA
   3-hydroxy-(5Z)-dodecenoyl-CoA + NAD+ -> 3 oxo 5Z tetradecenyl CoA + H+ + NADH  (cytosol)

55. 3 hydroxyacyl CoA dehydrogenase  3 oxo  5Z 8Z  tetradec dienyl CoA
   S 3 hydroxy 5Z 8Z tetradecedienyl CoA + NAD+ -> 3 oxo 5Z 8Z tetradec dienyl CoA + H+ + NADH  (cytosol)

56. Acetyl CoA C acyltransferase  cis cis dodedec 3 6 dienoyl CoA
   3 oxo 5Z 8Z tetradec dienyl CoA + CoA -> Acetyl-CoA + Cis cis dodedec 3 6 dienoyl CoA  (cytosol)

57. Cis trans isomerization  cis trans isomerization  3Z 6Z dodec dienoyl CoA
   Cis cis dodedec 3 6 dienoyl CoA -> Trans cis dodedec 2 6 dienoyl CoA  (cytosol)

58. 3 hydroxyacyl CoA dehydrogenase  3 oxo  6Z  dodedecenyl CoA
   S 3 hydroxy 6Z dodedecenyl CoA + NAD+ -> 3 oxo 6Z dodedecenyl CoA + H+ + NADH  (cytosol)

59. 3 hydroxyacyl CoA dehydrogenase  3 oxo  4Z  decenyl CoA
   3 Hydroxy 4Z decenoyl CoA + NAD+ -> 3 oxo 4Z decenoyl CoA + H+ + NADH  (cytosol)

60. Long-Chain-Fatty-Acid Coenzyme A Ligase
   ATP + CoA + Dodecanoate (n-C12:0) -> AMP + Dodecanoyl-CoA (n-C12:0CoA) + Diphosphate  (cytosol)
   Genes: k141_28_122 or k141_40_121 or k141_85_22 or k141_97_207

61. Palmitoyl Coenzyme A Hydrolase
   H2O + Vaccenyl coenzyme A -> CoA + H+ + Vaccenic acid  (cytosol)

62. Malonyl-CoA Decarboxylase cytoplasmic, EC 4.1.1.9
   H+ + Malonyl CoA -> Acetyl-CoA + CO2  (cytosol)
   Genes: k141_105_52 and k141_106_81 and k141_85_312

63. Fatty acid CoA thioesterase  nonanoate
   H2O + Nonanoyl CoA -> CoA + H+ + Nonanoate  (cytosol)

64. Fatty acid  CoA ligase  nonanoic acid
   ATP + CoA + Nonanoate -> AMP + Nonanoyl CoA + Diphosphate  (cytosol)
   Genes: k141_40_121

Genes: k141_92_87, k141_25_44, k141_28_122, k141_40_121, k141_85_22, k141_97_207, k141_96_35, k141_105_52, k141_106_81, k141_85_312